Membrane Lipid Metabolism in an organism or community that the file does not name
Subsystem of MegaModel for ASV00895 from 2 GCFs (ModelSEED/ProjectNotebooks), a genome-scale metabolic model of an organism or community that the file does not name. It holds 23 reactions and 8 genes.
The model file names no subsystems; reactions are grouped by the subsystem or pathway that their identifiers have in BiGG, VMH, KEGG or MetaCyc, so a group may be only a fragment of its pathway.

reaction | equation | compartment | EC | gene rule | PMID
ACACT1r: Acetyl Coenzyme A C-Acetyltransferase | 2 Acetyl-CoA <-> Acetoacetyl-CoA + CoA | cytosol | 2.3.1.9 | Curtobacterium_flaccumfaciens_MEB126__.RAST.CDS.1656 | -
HACD1: 3-hydroxyacyl-CoA dehydrogenase (acetoacetyl-CoA) | Acetoacetyl-CoA + H+ + NADH <-> (S)-3-hydroxybutanoyl-CoA(4-) + NAD+ | cytosol | 1.1.1.35 | unknown gene and (Curtobacterium_flaccumfaciens_MEB126__.RAST.CDS.3594 or Curtobacterium_flaccumfaciens_MEB126__.RAST.CDS.1655) | -
ECOAH1: 3-hydroxyacyl-CoA dehydratase (3-hydroxybutanoyl-CoA) | (S)-3-hydroxybutanoyl-CoA(4-) <-> crotonoyl-CoA(4-) + H2O | cytosol | 4.2.1.17 | Curtobacterium_flaccumfaciens_MEB126__.RAST.CDS.1655 | -
ACACT2r: acetyl-CoA C-acyltransferase (butanoyl-CoA) (r) | Butanoyl-CoA + Acetyl-CoA <-> 3-Oxohexanoyl-CoA + CoA | cytosol | 2.3.1.16 | Curtobacterium_flaccumfaciens_MEB126__.RAST.CDS.1656 | -
HACD2: 3-hydroxyacyl-CoA dehydrogenase (3-oxohexanoyl-CoA) | 3-Oxohexanoyl-CoA + H+ + NADH <-> (S)-3-Hydroxyhexanoyl-CoA + NAD+ | cytosol | 1.1.1.35 | unknown gene and (Curtobacterium_flaccumfaciens_MEB126__.RAST.CDS.1655 or Curtobacterium_flaccumfaciens_MEB126__.RAST.CDS.3594) | -
ACACT3r: acetyl-CoA C-acyltransferase (hexanoyl-CoA) (r) | Hexanoyl-CoA (n-C6:0CoA) + Acetyl-CoA <-> 3-Oxooctanoyl-CoA + CoA | cytosol | 2.3.1.16 | Curtobacterium_flaccumfaciens_MEB126__.RAST.CDS.1656 | -
HACD3: 3-hydroxyacyl-CoA dehydrogenase (3-oxooctanoyl-CoA) | 3-Oxooctanoyl-CoA + H+ + NADH <-> (S)-3-Hydroxyoctanoyl-CoA + NAD+ | cytosol | 1.1.1.35 | (Curtobacterium_flaccumfaciens_MEB126__.RAST.CDS.3594 or Curtobacterium_flaccumfaciens_MEB126__.RAST.CDS.1655) and unknown gene | -
ECOAH3: 3-hydroxyacyl-CoA dehydratase (3-hydroxyoctanoyl-CoA) | (S)-3-Hydroxyoctanoyl-CoA <-> H2O + trans-Oct-2-enoyl-CoA | cytosol | 4.2.1.17 | Curtobacterium_flaccumfaciens_MEB126__.RAST.CDS.1655 | -
ACACT4r: acetyl-CoA C-acyltransferase (octanoyl-CoA) (r) | Octanoyl-CoA (n-C8:0CoA) + Acetyl-CoA <-> 3-Oxodecanoyl-CoA + CoA | cytosol | 2.3.1.16 | Curtobacterium_flaccumfaciens_MEB126__.RAST.CDS.1656 | -
HACD4: 3-hydroxyacyl-CoA dehydrogenase (3-oxodecanoyl-CoA) | 3-Oxodecanoyl-CoA + H+ + NADH <-> (S)-3-Hydroxydecanoyl-CoA + NAD+ | cytosol | 1.1.1.35 | (Curtobacterium_flaccumfaciens_MEB126__.RAST.CDS.1655 or Curtobacterium_flaccumfaciens_MEB126__.RAST.CDS.3594) and unknown gene | -
ECOAH4: 3-hydroxyacyl-CoA dehydratase (3-hydroxydecanoyl-CoA) | (S)-3-Hydroxydecanoyl-CoA <-> trans-Dec-2-enoyl-CoA + H2O | cytosol | 4.2.1.17 | Curtobacterium_flaccumfaciens_MEB126__.RAST.CDS.1655 | -
ACACT5r: acetyl-CoA C-acyltransferase (decanoyl-CoA) (r) | Decanoyl-CoA (n-C10:0CoA) + Acetyl-CoA <-> 3-Oxododecanoyl-CoA + CoA | cytosol | 2.3.1.16 | Curtobacterium_flaccumfaciens_MEB126__.RAST.CDS.1656 | -
HACD5: 3-hydroxyacyl-CoA dehydrogenase (3-oxododecanoyl-CoA) | 3-Oxododecanoyl-CoA + H+ + NADH <-> (S)-3-Hydroxydodecanoyl-CoA + NAD+ | cytosol | 1.1.1.35 | (Curtobacterium_flaccumfaciens_MEB126__.RAST.CDS.3594 or Curtobacterium_flaccumfaciens_MEB126__.RAST.CDS.1655) and unknown gene | -
ECOAH5: 3-hydroxyacyl-CoA dehydratase (3-hydroxydodecanoyl-CoA) | (S)-3-Hydroxydodecanoyl-CoA <-> trans-Dodec-2-enoyl-CoA + H2O | cytosol | 4.2.1.17 | Curtobacterium_flaccumfaciens_MEB126__.RAST.CDS.1655 | -
ACACT6r: acetyl-CoA C-acyltransferase (dodecanoyl-CoA) (r) | Dodecanoyl-CoA (n-C12:0CoA) + Acetyl-CoA <-> 3-Oxotetradecanoyl-CoA + CoA | cytosol | 2.3.1.16 | Curtobacterium_flaccumfaciens_MEB126__.RAST.CDS.1656 | -
HACD6: 3-hydroxyacyl-CoA dehydrogenase (3-oxotetradecanoyl-CoA) | 3-Oxotetradecanoyl-CoA + H+ + NADH <-> (S)-3-Hydroxytetradecanoyl-CoA + NAD+ | cytosol | 1.1.1.35 | (Curtobacterium_flaccumfaciens_MEB126__.RAST.CDS.3594 or Curtobacterium_flaccumfaciens_MEB126__.RAST.CDS.1655) and unknown gene | -
ECOAH6: 3-hydroxyacyl-CoA dehydratase (3-hydroxytetradecanoyl-CoA) | (S)-3-Hydroxytetradecanoyl-CoA <-> H2O + trans-Tetradec-2-enoyl-CoA | cytosol | 4.2.1.17 | Curtobacterium_flaccumfaciens_MEB126__.RAST.CDS.1655 | -
ACACT7r: acetyl-CoA C-acyltransferase (tetradecanoyl-CoA) (r) | Tetradecanoyl-CoA (n-C14:0CoA) + Acetyl-CoA <-> 3-oxopalmitoyl-CoA(4-) + CoA | cytosol | 2.3.1.16 | Curtobacterium_flaccumfaciens_MEB126__.RAST.CDS.1656 | -
HACD7: 3-hydroxyacyl-CoA dehydrogenase (3-oxohexadecanoyl-CoA) | 3-oxopalmitoyl-CoA(4-) + H+ + NADH <-> (S)-3-Hydroxyhexadecanoyl-CoA + NAD+ | cytosol | 1.1.1.35 | unknown gene and (Curtobacterium_flaccumfaciens_MEB126__.RAST.CDS.3594 or Curtobacterium_flaccumfaciens_MEB126__.RAST.CDS.1655) | -
ECOAH7: 3-hydroxyacyl-CoA dehydratase (3-hydroxyhexadecanoyl-CoA) | (S)-3-Hydroxyhexadecanoyl-CoA <-> H2O + trans-Hexadec-2-enoyl-CoA | cytosol | 4.2.1.17 | Curtobacterium_flaccumfaciens_MEB126__.RAST.CDS.1655 | -
ACOATA: Acetyl Coenzyme A Acp Transacylase | acyl carrier protein + Acetyl-CoA <-> Acetyl-ACP + CoA | cytosol | 2.3.1.38 | (Curtobacterium_flaccumfaciens_MEB126__.RAST.CDS.849 or Curtobacterium_flaccumfaciens_MEB126__.RAST.CDS.1674) and (Curtobacterium_flaccumfaciens_MEB126__.RAST.CDS.1851 or Curtobacterium_flaccumfaciens_MEB126__.RAST.CDS.851) | -
KAS14: beta-ketoacyl-ACP synthase | Acetyl-ACP + H+ + Malonyl-[acyl-carrier protein] -> acyl carrier protein + Acetoacetyl-ACP + CO2 | cytosol | 2.3.1.41 | (Curtobacterium_flaccumfaciens_MEB126__.RAST.CDS.1851 or Curtobacterium_flaccumfaciens_MEB126__.RAST.CDS.851) and (Curtobacterium_flaccumfaciens_MEB126__.RAST.CDS.849 or Curtobacterium_flaccumfaciens_MEB126__.RAST.CDS.1674) | -
MCOATA: Malonyl Coenzyme A-Acp Transacylase | acyl carrier protein + Malonyl-CoA <-> CoA + Malonyl-[acyl-carrier protein] | cytosol | 2.3.1.85 | Curtobacterium_flaccumfaciens_MEB126__.RAST.CDS.848 | -

Genes: Curtobacterium_flaccumfaciens_MEB126__.RAST.CDS.1656, Curtobacterium_flaccumfaciens_MEB126__.RAST.CDS.849, Curtobacterium_flaccumfaciens_MEB126__.RAST.CDS.1674, Curtobacterium_flaccumfaciens_MEB126__.RAST.CDS.1851, Curtobacterium_flaccumfaciens_MEB126__.RAST.CDS.851, Curtobacterium_flaccumfaciens_MEB126__.RAST.CDS.1655, Curtobacterium_flaccumfaciens_MEB126__.RAST.CDS.3594, Curtobacterium_flaccumfaciens_MEB126__.RAST.CDS.848